AGORA2 Escherichia coli TA280: Nucleotide interconversion
Organism: Escherichia coli TA280
77 reactions and 47 genes.

1. 2,3-Cyclic UMP 3-nucleotidohydrolase (23PDE2), EC 3.1.4.16
   2,3-cyclic UMP(1-) + H2O => 3-UMP(2-) + H+  (cytosol)
   Genes: ECNG_RS00490

2. 2,3-Cyclic CMP 3-nucleotidohydrolase (23PDE4), EC 3.1.4.16
   2,3-Cyclic CMP + H2O => 3-cmp + H+  (cytosol)
   Genes: ECNG_RS00490

3. 2,3-Cyclic AMP 3-nucleotidohydrolase (23PDE7), EC 3.1.4.16
   2,3-Cyclic AMP + H2O => 3-AMP(2-) + H+  (cytosol)
   Genes: ECNG_RS00490

4. 2,3-Cyclic GMP 3-nucleotidohydrolase (23PDE9), EC 3.1.4.16
   2,3-Cyclic GMP + H2O => 3-GMP + H+  (cytosol)
   Genes: ECNG_RS00490

5. Adenylate Kinase (ADK1), EC 2.7.4.3
   AMP + ATP <=> 2 ADP  (cytosol)
   Genes: 656444.3.956_17.peg

6. adenylate kinase (Inorganic triphosphate) (ADK2), EC 2.7.4.3
   AMP + triphosphate(5-) <=> ADP + Diphosphate  (cytosol)
   Genes: ECNG_RS04380

7. Adentylate Kinase (GTP) (ADK3), EC 2.7.4.10, 2.7.4.4
   AMP + GTP <=> ADP + GDP  (cytosol)
   Genes: 656444.3.956_17.peg

8. Adenylate Cyclase (ADNCYC), EC 4.6.1.1
   ATP => 3,5-cyclic AMP(1-) + Diphosphate  (cytosol)
   Genes: (ECNG_RS20225 or ECNG_RS24350) or (ECNG_RS20225 or ECNG_RS24350)

9. ADPribose Diphosphatase (ADPRDP), EC 3.6.1.13
   ADPribose + H2O => AMP + 2 H+ + alpha-D-Ribose 5-phosphate  (cytosol)
   Genes: ECNG_RS20120

10. AMP nucleosidase (AMPN), EC 3.2.2.4
   AMP + H2O => Adenine + alpha-D-Ribose 5-phosphate  (cytosol)
   Genes: ECNG_RS13765

11. adenine deaminase (ADD), EC 3.5.4.2
   Adenine + H2O + H+ => Hypoxanthine + Ammonium  (cytosol)
   Genes: ECNG_RS23595

12. hypoxanthine dehydrogenase (HXAND), EC 1.17.1.4
   H2O + Hypoxanthine + NAD+ => H+ + NADH + Xanthine  (cytosol)
   Genes: ECNG_RS03380 or ECNG_RS18790 or ECNG_RS18795 or ECNG_RS18800

13. Purine-Nucleoside Phosphorylase (Xanthosine) (PUNP7), EC 2.4.2.-, 2.4.2.1
   phosphate + xanthosine <=> alpha-D-Ribose 1-phosphate + Xanthine  (cytosol)
   Genes: ECNG_RS01370

14. Purine-Nucleoside Phosphorylase (Adenosine) (PUNP1), EC 2.4.2.1
   Adenosine + phosphate <=> Adenine + alpha-D-Ribose 1-phosphate  (cytosol)
   Genes: ECNG_RS01370

15. Ap4A hydrolase (AP4AH), EC 3.6.1.41
   P(1),P(4)-bis(5-adenosyl) tetraphosphate(4-) + H2O => 2 ADP + 2 H+  (cytosol)
   Genes: ECNG_RS01775

16. 3, 5-Bisphosphate Nucleotidase (BPNT), EC 3.1.3.7, 3.1.3.97
   H2O + adenosine 3,5-bismonophosphate(4-) => AMP + phosphate  (cytosol)
   Genes: ECNG_RS00495

17. ATPcytidine 5-Phosphotransferase (CYTDK1), EC 2.7.1.213, 2.7.1.48
   ATP + Cytidine => ADP + CMP + H+  (cytosol)
   Genes: ECNG_RS14125

18. cytidine kinase (GTP) (CYTDK2), EC 2.7.1.213, 2.7.1.48
   Cytidine + GTP => CMP + GDP + H+  (cytosol)
   Genes: ECNG_RS14125

19. Cytidylate Kinase (CMP) (CYTK1), EC 2.7.4.14, 2.7.4.25
   ATP + CMP <=> ADP + CDP  (cytosol)
   Genes: ECNG_RS07020

20. adenylate kinase (CTP) (ADK5)
   AMP + CTP <=> ADP + CDP  (cytosol)
   Genes: 656444.3.956_17.peg

21. Nucleoside-Diphosphate Kinase (ATP:CDP) (NDPK3), EC 2.7.4.6
   ATP + CDP <=> ADP + CTP  (cytosol)
   Genes: ECNG_RS16410

22. dCTP deaminase (DCTPD2), EC 3.5.4.13
   CTP + H2O + H+ => Ammonium + UTP  (cytosol)
   Genes: ECNG_RS14120

23. CTP Synthase (NH3) (CTPS1), EC 6.3.4.2
   ATP + Ammonium + UTP => ADP + CTP + 2 H+ + phosphate  (cytosol)
   Genes: ECNG_RS18260

24. ribonucleoside-triphosphate reductase (CTP) (RNTR3), EC 1.17.4.2
   CTP + Reduced thioredoxin => dCTP + H2O + Oxidized thioredoxin  (cytosol)
   Genes: ECNG_RS00620

25. adenylate kinase (dCTP) (ADK8)
   AMP + dCTP <=> ADP + dCDP  (cytosol)
   Genes: 656444.3.956_17.peg

26. Cytidylate Kinase (dCMP) (CYTK2), EC 2.7.4.13, 2.7.4.14, 2.7.4.25
   ATP + dCMP <=> ADP + dCDP  (cytosol)
   Genes: ECNG_RS07020

27. Nucleoside-Diphosphate Kinase (ATP:dCDP) (NDPK7), EC 2.7.4.6
   ATP + dCDP <=> ADP + dCTP  (cytosol)
   Genes: ECNG_RS16410

28. dCTP deaminase (DCTPD), EC 3.5.4.13
   dCTP + H2O + H+ => dUTP + Ammonium  (cytosol)
   Genes: ECNG_RS14120

29. adenylate kinase (dUTP) (ADK11)
   AMP + dUTP <=> ADP + dUDP  (cytosol)
   Genes: 656444.3.956_17.peg

30. Nucleoside-Diphosphate Kinase (ATP:dUDP) (NDPK6), EC 2.7.4.6
   ATP + dUDP <=> ADP + dUTP  (cytosol)
   Genes: ECNG_RS16410

31. UTPcytidine 5-phosphotransferase (CYTDK4), EC 2.7.1.48
   Cytidine + UTP => CMP + H+ + UDP  (cytosol)
   Genes: ECNG_RS14125

32. Nucleoside-Diphosphate Kinase (ATP:UDP) (NDPK2), EC 2.7.4.6
   ATP + UDP <=> ADP + UTP  (cytosol)
   Genes: 656444.3.3515_16.peg

33. ribonucleoside-triphosphate reductase (UTP) (RNTR4), EC 1.17.4.2
   Reduced thioredoxin + UTP => dUTP + H2O + Oxidized thioredoxin  (cytosol)
   Genes: ECNG_RS00620

34. Uridine triphosphate:AMP phosphotransferase (UTPATPT), EC 2.7.4.10
   AMP + UTP <=> ADP + UDP  (cytosol)
   Genes: 656444.3.956_17.peg

35. Ribonucleoside-Diphosphate Reductase (CDP) (RNDR3), EC 1.17.4.1
   CDP + Reduced thioredoxin => dCDP + H2O + Oxidized thioredoxin  (cytosol)
   Genes: ECNG_RS15075 or (ECNG_RS17765 and ECNG_RS17760 and ECNG_RS17770) or ECNG_RS15070

36. Deoxyguanylate Kinase (dGMP:ATP) (DGK1), EC 2.7.4.12, 2.7.4.13, 2.7.4.8
   ATP + dGMP <=> ADP + dGDP  (cytosol)
   Genes: ECNG_RS23395 or ECNG_RS26350

37. adenylate kinase (dGTP) (ADK9)
   AMP + dGTP <=> ADP + dGDP  (cytosol)
   Genes: 656444.3.956_17.peg

38. Nucleoside-Diphosphate Kinase (ATP:dGDP) (NDPK5), EC 2.7.4.6
   ATP + dGDP <=> ADP + dGTP  (cytosol)
   Genes: ECNG_RS16410

39. Deoxyuridine Kinase (ATP:Deoxyuridine) (DURIK1), EC 2.7.1.145, 2.7.1.21
   ATP + Deoxyuridine => ADP + dUMP + H+  (cytosol)
   Genes: ECNG_RS08950

40. Thymidylate Synthase (TMDS), EC 2.1.1.45
   dUMP + 5,10-Methylenetetrahydrofolate => 7,8-Dihydrofolate + dTMP  (cytosol)
   Genes: 656444.3.3939_20.peg

41. DTMP Kinase (DTMPK), EC 2.7.4.12, 2.7.4.13, 2.7.4.9
   ATP + dTMP => ADP + dTDP  (cytosol)
   Genes: ECNG_RS07990

42. adenylate kinase (dTTP) (ADK10)
   AMP + dTTP <=> ADP + dTDP  (cytosol)
   Genes: 656444.3.956_17.peg

43. Nucleoside-Diphosphate Kinase (ATP:dTDP) (NDPK4), EC 2.7.4.6
   ATP + dTDP <=> ADP + dTTP  (cytosol)
   Genes: ECNG_RS16410

44. Deoxyuridine Phosphorylase (DURIPP), EC 2.4.2.1, 2.4.2.2, 2.4.2.3, 2.4.2.4
   Deoxyuridine + phosphate <=> 2-Deoxy-D-ribose 1-phosphate + uracil  (cytosol)
   Genes: ECNG_RS01370

45. guanosine-5-triphosphate,3-diphosphate diphosphatase (GTPDPDP), EC 3.6.1.40
   Guanosine 3-diphosphate 5-triphosphate + H2O => H+ + phosphate + Guanosine 3,5-bis(diphosphate)  (cytosol)
   Genes: ECNG_RS24205

46. guanosine-3,5-bis(diphosphate) 3-diphosphatase (PPGPPDP), EC 3.1.7.2
   H2O + Guanosine 3,5-bis(diphosphate) => GDP + Diphosphate  (cytosol)
   Genes: ECNG_RS18270 or ECNG_RS23405

47. Inosine hydrolase (INSH), EC 3.2.2.8
   H2O + Inosine => Hypoxanthine + D-ribose  (cytosol)
   Genes: ECNG_RS14690 or ECNG_RS01655

48. Nucleoside-Diphosphate Kinase (ATP:GDP) (NDPK1), EC 2.7.4.6
   ATP + GDP <=> ADP + GTP  (cytosol)
   Genes: ECNG_RS16410

49. 5-Nucleotidase (dAMP) (NTD6), EC 3.1.3.5, 3.1.3.89
   dAMP(2-) + H2O => 2-deoxyadenosine + phosphate  (cytosol)
   Genes: ECNG_RS04410

50. Deoxyadenosine Deaminase (DADA), EC 3.5.4.4
   2-deoxyadenosine + H2O + H+ => Deoxyinosine + Ammonium  (cytosol)
   Genes: ECNG_RS11635

51. 5-Nucleotidase (AMP) (NTD7), EC 3.1.3.5
   AMP + H2O => Adenosine + phosphate  (cytosol)
   Genes: ECNG_RS04410

52. 5-Nucleotidase (dGMP) (NTD8), EC 3.1.3.5, 3.1.3.89
   dGMP + H2O => Deoxyguanosine + phosphate  (cytosol)
   Genes: ECNG_RS04410

53. Ribonucleoside-Diphosphate Reductase (ADP) (RNDR1), EC 1.17.4.1
   ADP + Reduced thioredoxin => dADP + H2O + Oxidized thioredoxin  (cytosol)
   Genes: ECNG_RS15075 or (ECNG_RS17765 and ECNG_RS17760 and ECNG_RS17770) or ECNG_RS15070

54. adenylate kinase (dATP) (ADK7)
   AMP + dATP <=> ADP + dADP  (cytosol)
   Genes: 656444.3.956_17.peg

55. guanylate kinase (GMPdATP) (GK2), EC 2.7.4.8
   dATP + GMP <=> dADP + GDP  (cytosol)
   Genes: ECNG_RS23395 or ECNG_RS26350

56. Nucleoside-Diphosphate Kinase (ATP:dADP) (NDPK8), EC 2.7.4.6
   ATP + dADP <=> ADP + dATP  (cytosol)
   Genes: ECNG_RS16410

57. ATP:AMP Phosphotransferase Ec:2.7.4.11 (r0345)
   ATP + dAMP(2-) <=> ADP + dADP  (cytosol)
   Genes: ECNG_RS04380

58. Ribonucleoside-Diphosphate Reductase (GDP) (RNDR2), EC 1.17.4.1
   GDP + Reduced thioredoxin => dGDP + H2O + Oxidized thioredoxin  (cytosol)
   Genes: ECNG_RS15075 or (ECNG_RS17770 and ECNG_RS17760 and ECNG_RS17765) or ECNG_RS15070

59. Ribonucleoside-Diphosphate Reductase (UDP) (RNDR4), EC 1.17.4.1
   Reduced thioredoxin + UDP => dUDP + H2O + Oxidized thioredoxin  (cytosol)
   Genes: ECNG_RS15075 or (ECNG_RS17760 and ECNG_RS17765 and ECNG_RS17770) or ECNG_RS15070

60. ribonucleoside-triphosphate reductase (ATP) (RNTR1), EC 1.17.4.2
   ATP + Reduced thioredoxin => dATP + H2O + Oxidized thioredoxin  (cytosol)
   Genes: ECNG_RS00620

61. ribonucleoside-triphosphate reductase (GTP) (RNTR2), EC 1.17.4.2
   GTP + Reduced thioredoxin => dGTP + H2O + Oxidized thioredoxin  (cytosol)
   Genes: ECNG_RS00620

62. Sulfate Adenylyltransferase (SADT), EC 2.7.7.4
   ATP + H+ + sulfate => 5-adenylyl sulfate(2-) + Diphosphate  (cytosol)
   Genes: 656444.3.3863_9.peg or 656444.3.3864_10.peg

63. Adenylyl-Sulfate Kinase (ADSK), EC 2.7.1.25
   5-adenylyl sulfate(2-) + ATP => ADP + H+ + Phosphoadenosine phosphosulfate  (cytosol)
   Genes: 656444.3.3862.peg

64. Thymidine Kinase (ATP:Thymidine) (TMDK1), EC 2.7.1.145, 2.7.1.21
   ATP + Thymidine => ADP + dTMP + H+  (cytosol)
   Genes: ECNG_RS08950

65. UMP Kinase (UMPK), EC 2.7.4.14, 2.7.4.22, 2.7.4.4
   ATP + UMP <=> ADP + UDP  (cytosol)

66. Adenylosuccinate Synthase (ADSS), EC 6.3.4.4
   L-aspartate + GTP + IMP => N6-(1,2-Dicarboxyethyl)-AMP + GDP + 2 H+ + phosphate  (cytosol)
   Genes: 656444.3.63.peg

67. ITPcytidine 5-phosphotransferase (CYTDK3), EC 2.7.4.14
   Cytidine + ITP(3-) => CMP + H+ + IDP(3-)  (cytosol)
   Genes: ECNG_RS07020

68. Nucleoside-Diphosphate Kinase (ATP:IDP) (NDPK9), EC 2.7.4.6
   ATP + IDP(3-) <=> ADP + ITP(3-)  (cytosol)
   Genes: ECNG_RS16410

69. Guanylate Kinase (GMP:ATP) (GK1), EC 2.7.4.8
   ATP + GMP <=> ADP + GDP  (cytosol)
   Genes: ECNG_RS23395 or ECNG_RS26350

70. GMP Reductase (GMPR), EC 1.7.1.7
   GMP + 2 H+ + NADPH => IMP + NADP+ + Ammonium  (cytosol)
   Genes: 656444.3.444.peg

71. IMP Dehydrogenase (IMPD), EC 1.1.1.205
   H2O + IMP + NAD+ => H+ + NADH + Xanthosine 5-phosphate  (cytosol)
   Genes: 656444.3.3501_19.peg

72. GMP Synthase (GMPS2), EC 6.3.5.2
   ATP + L-glutamine + H2O + Xanthosine 5-phosphate => AMP + L-glutamate + GMP + 2 H+ + Diphosphate  (cytosol)
   Genes: 656444.3.3502_17.peg

73. 5-Nucleotidase (GMP) (NTD9), EC 3.1.3.5
   GMP + H2O => Guanosine + phosphate  (cytosol)
   Genes: ECNG_RS04410

74. Guanosine ribohydrolase (GNNUC), EC 3.2.2.1
   Guanosine + H2O => Guanine + D-ribose  (cytosol)
   Genes: ECNG_RS01655 or ECNG_RS14690

75. guanosine kinase (GSNK), EC 2.7.1.73
   ATP + Guanosine => ADP + GMP + H+  (cytosol)
   Genes: ECNG_RS04395

76. 5-Nucleotidase (XMP) (NTD10), EC 3.1.3.5
   H2O + Xanthosine 5-phosphate => phosphate + xanthosine  (cytosol)
   Genes: ECNG_RS04410

77. Xanthosine hydrolase (XTSNH), EC 3.2.2.8
   H2O + xanthosine => D-ribose + Xanthine  (cytosol)
   Genes: ECNG_RS14690 or ECNG_RS01655